AGORA2 Escherichia coli 2719100: Transport, periplasmatic (part 6 of 6)
Organism: Escherichia coli 2719100
1159 reactions.

977. SCH 57871 Glucuronide diffusion extracellular to periplasm (SCH_57871_GLCtex)
   SCH 57871 Glucuronide [extracellular space] ⇌ SCH 57871 Glucuronide [periplasm]

978. Glucuronate transport in via proton symport SCH 57871 Glucuronide, periplasmatic (SCH_57871_GLCt2pp)
   proton [periplasm] + SCH 57871 Glucuronide [periplasm] → proton [cytosol] + SCH 57871 Glucuronide [cytosol]

979. beta-glucuronidase reaction product export SCH 57871, periplasmatic (SCH_57871tepp)
   SCH 57871 [cytosol] → SCH 57871 [periplasm]

980. SCH 57871 diffusion extracellular to periplasm (SCH_57871tex)
   SCH 57871 [extracellular space] ⇌ SCH 57871 [periplasm]

981. selenite diffusion extracellular to periplasm (SELNItex)
   selenite [extracellular space] ⇌ selenite [periplasm]

982. selenate diffusion extracellular to periplasm (SELtex)
   selenate [extracellular space] ⇌ selenate [periplasm]

983. D-serine diffusion extracellular to periplasm (SER_Dtex)
   D-serine [extracellular space] ⇌ D-serine [periplasm]

984. d_Serine transport via proton symport, periplasmatic (DSERt2rpp)
   proton [periplasm] + D-serine [periplasm] ⇌ proton [cytosol] + D-serine [cytosol]

985. L-serine diffusion extracellular to periplasm (SER_Ltex)
   L-serine [extracellular space] ⇌ L-serine [periplasm]

986. Major Facilitator (Mfs) Tcdb:2.A.18.8.1, periplasmatic (r2471pp)
   proton [periplasm] + L-serine [periplasm] → proton [cytosol] + L-serine [cytosol]

987. Major Facilitator (Mfs) Tcdb:2.A.1.44.1, periplasmatic (r2526pp)
   L-serine [periplasm] ⇌ L-serine [cytosol]

988. Nw 1689 Acyl Glucuronide diffusion extracellular to periplasm (SFND_1689_GLCtex)
   Nw 1689 Acyl Glucuronide [extracellular space] ⇌ Nw 1689 Acyl Glucuronide [periplasm]

989. Glucuronate transport in via proton symport Nw 1689 Acyl Glucuronide, periplasmatic (SFND_1689_GLCt2pp)
   proton [periplasm] + Nw 1689 Acyl Glucuronide [periplasm] → proton [cytosol] + Nw 1689 Acyl Glucuronide [cytosol]

990. beta-glucuronidase reaction product export Nw 1689 (N-Dealkylated Safinamide), periplasmatic (SFND_1689tepp)
   Nw 1689 (N-Dealkylated Safinamide) [cytosol] → Nw 1689 (N-Dealkylated Safinamide) [periplasm]

991. Nw 1689 (N-Dealkylated Safinamide) diffusion extracellular to periplasm (SFND_1689tex)
   Nw 1689 (N-Dealkylated Safinamide) [extracellular space] ⇌ Nw 1689 (N-Dealkylated Safinamide) [periplasm]

992. Sulfathiazole Glucuronide diffusion extracellular to periplasm (SFTZ_GLCtex)
   Sulfathiazole Glucuronide [extracellular space] ⇌ Sulfathiazole Glucuronide [periplasm]

993. Glucuronate transport in via proton symport Sulfathiazole Glucuronide, periplasmatic (SFTZ_GLCt2pp)
   proton [periplasm] + Sulfathiazole Glucuronide [periplasm] → proton [cytosol] + Sulfathiazole Glucuronide [cytosol]

994. beta-glucuronidase reaction product export Sulfathiazole, periplasmatic (SFTZtepp)
   Sulfathiazole [cytosol] → Sulfathiazole [periplasm]

995. Sulfathiazole diffusion extracellular to periplasm (SFTZtex)
   Sulfathiazole [extracellular space] ⇌ Sulfathiazole [periplasm]

996. Siroheme diffusion extracellular to periplasm (SHEMEtex)
   Siroheme [extracellular space] ⇌ Siroheme [periplasm]

997. Siroheme transport via ABC system, periplasmatic (SHEMEabcpp)
   ATP [cytosol] + Water [cytosol] + Siroheme [periplasm] → ADP [cytosol] + proton [cytosol] + hydrogenphosphate [cytosol] + Siroheme [cytosol]

998. simvastatin-acyl-glucuronide diffusion extracellular to periplasm (SIMVGLUCtex)
   simvastatin-acyl-glucuronide [extracellular space] ⇌ simvastatin-acyl-glucuronide [periplasm]

999. Glucuronate transport in via proton symport simvastatin-acyl-glucuronide, periplasmatic (SIMVGLUCt2pp)
   proton [periplasm] + simvastatin-acyl-glucuronide [periplasm] → proton [cytosol] + simvastatin-acyl-glucuronide [cytosol]

1000. 2-Sulfamoylacetylphenol Glucuronide diffusion extracellular to periplasm (SMAP_GLCtex)
   2-Sulfamoylacetylphenol Glucuronide [extracellular space] ⇌ 2-Sulfamoylacetylphenol Glucuronide [periplasm]

1001. Glucuronate transport in via proton symport 2-Sulfamoylacetylphenol Glucuronide, periplasmatic (SMAP_GLCt2pp)
   proton [periplasm] + 2-Sulfamoylacetylphenol Glucuronide [periplasm] → proton [cytosol] + 2-Sulfamoylacetylphenol Glucuronide [cytosol]

1002. beta-glucuronidase reaction product export 2-Sulfamoylacetylphenol, periplasmatic (SMAPtepp)
   2-Sulfamoylacetylphenol [cytosol] → 2-Sulfamoylacetylphenol [periplasm]

1003. 2-Sulfamoylacetylphenol diffusion extracellular to periplasm (SMAPtex)
   2-Sulfamoylacetylphenol [extracellular space] ⇌ 2-Sulfamoylacetylphenol [periplasm]

1004. beta-glucuronidase reaction product export simvastatin dihydroxy acid form, periplasmatic (SMVACIDtepp)
   simvastatin dihydroxy acid form [cytosol] → simvastatin dihydroxy acid form [periplasm]

1005. simvastatin dihydroxy acid form diffusion extracellular to periplasm (SMVACIDtex)
   simvastatin dihydroxy acid form [extracellular space] ⇌ simvastatin dihydroxy acid form [periplasm]

1006. SN38 glucuronide diffusion extracellular to periplasm (SN38Gtex)
   SN38 glucuronide [extracellular space] ⇌ SN38 glucuronide [periplasm]

1007. Glucuronate transport in via proton symport SN38 glucuronide, periplasmatic (SN38Gt2pp)
   proton [periplasm] + SN38 glucuronide [periplasm] → proton [cytosol] + SN38 glucuronide [cytosol]

1008. beta-glucuronidase reaction product export SN-38 (active metabolite of irinotecan), periplasmatic (SN38tepp)
   SN-38 [cytosol] → SN-38 [periplasm]

1009. SN-38 diffusion extracellular to periplasm (SN38tex)
   SN-38 [extracellular space] ⇌ SN-38 [periplasm]

1010. sulfate diffusion extracellular to periplasm (SO4tex)
   sulfate [extracellular space] ⇌ sulfate [periplasm]

1011. sulfate transport in via proton symport, periplasmatic (SO4t2pp)
   proton [periplasm] + sulfate [periplasm] ⇌ proton [cytosol] + sulfate [cytosol]

1012. sulfate transport via ABC system, periplasmatic (SULabcpp), EC 3.6.3.25
   ATP [cytosol] + Water [cytosol] + sulfate [periplasm] → ADP [cytosol] + proton [cytosol] + hydrogenphosphate [cytosol] + sulfate [cytosol]

1013. Spermidine diffusion extracellular to periplasm (SPMDtex)
   Spermidine [extracellular space] ⇌ Spermidine [periplasm]

1014. spermidine transport via ABC system, periplasmatic (SPMDabcpp), EC 3.6.3.31
   ATP [cytosol] + Water [cytosol] + Spermidine [periplasm] → ADP [cytosol] + proton [cytosol] + hydrogenphosphate [cytosol] + Spermidine [cytosol]

1015. Sulfinpyrazone Glucuronide diffusion extracellular to periplasm (SPZ_GLCtex)
   Sulfinpyrazone Glucuronide [extracellular space] ⇌ Sulfinpyrazone Glucuronide [periplasm]

1016. Glucuronate transport in via proton symport Sulfinpyrazone Glucuronide, periplasmatic (SPZ_GLCt2pp)
   proton [periplasm] + Sulfinpyrazone Glucuronide [periplasm] → proton [cytosol] + Sulfinpyrazone Glucuronide [cytosol]

1017. Sulfinpyrazone Sulfone Glucuronide diffusion extracellular to periplasm (SPZ_SFN_GLCtex)
   Sulfinpyrazone Sulfone Glucuronide [extracellular space] ⇌ Sulfinpyrazone Sulfone Glucuronide [periplasm]

1018. Glucuronate transport in via proton symport Sulfinpyrazone Sulfone Glucuronide, periplasmatic (SPZ_SFN_GLCt2pp)
   proton [periplasm] + Sulfinpyrazone Sulfone Glucuronide [periplasm] → proton [cytosol] + Sulfinpyrazone Sulfone Glucuronide [cytosol]

1019. beta-glucuronidase reaction product export Sulfinpyrazone Sulfone, periplasmatic (SPZ_SFNtepp)
   Sulfinpyrazone Sulfone [cytosol] → Sulfinpyrazone Sulfone [periplasm]

1020. Sulfinpyrazone Sulfone diffusion extracellular to periplasm (SPZ_SFNtex)
   Sulfinpyrazone Sulfone [extracellular space] ⇌ Sulfinpyrazone Sulfone [periplasm]

1021. beta-glucuronidase reaction product export Sulfinpyrazone, periplasmatic (SPZtepp)
   Sulfinpyrazone [cytosol] → Sulfinpyrazone [periplasm]

1022. Sulfinpyrazone diffusion extracellular to periplasm (SPZtex)
   Sulfinpyrazone [extracellular space] ⇌ Sulfinpyrazone [periplasm]

1023. Sitagliptin M3 (Ether Glucuronide Conjugate Of A Hydroxylated Derivative) diffusion extracellular to periplasm (STG_M3tex)
   Sitagliptin M3 (Ether Glucuronide Conjugate Of A Hydroxylated Derivative) [extracellular space] ⇌ Sitagliptin M3 (Ether Glucuronide Conjugate Of A Hydroxylated Derivative) [periplasm]

1024. Glucuronate transport in via proton symport Sitagliptin M3 (Ether Glucuronide Conjugate Of A Hydroxylated Derivative), periplasm... <Preview truncated at 128 characters> (STG_M3t2pp)
   proton [periplasm] + Sitagliptin M3 (Ether Glucuronide Conjugate Of A Hydroxylated Derivative) [periplasm] → proton [cytosol] + Sitagliptin M3 (Ether Glucuronide Conjugate Of A Hydroxylated Derivative) [cytosol]

1025. Sitagliptin M4 (N-Carbomyl Glucuronide Conjugate) diffusion extracellular to periplasm (STG_M4tex)
   Sitagliptin M4 (N-Carbomyl Glucuronide Conjugate) [extracellular space] ⇌ Sitagliptin M4 (N-Carbomyl Glucuronide Conjugate) [periplasm]

1026. Glucuronate transport in via proton symport Sitagliptin M4 (N-Carbomyl Glucuronide Conjugate), periplasmatic (STG_M4t2pp)
   proton [periplasm] + Sitagliptin M4 (N-Carbomyl Glucuronide Conjugate) [periplasm] → proton [cytosol] + Sitagliptin M4 (N-Carbomyl Glucuronide Conjugate) [cytosol]

1027. beta-glucuronidase reaction product export Sitagliptin, periplasmatic (STGtepp)
   Sitagliptin [cytosol] → Sitagliptin [periplasm]

1028. Sitagliptin diffusion extracellular to periplasm (STGtex)
   Sitagliptin [extracellular space] ⇌ Sitagliptin [periplasm]

1029. Stachyose diffusion extracellular to periplasm (STYStex)
   Stachyose [extracellular space] ⇌ Stachyose [periplasm]

1030. stachyose transport via ABC system (import), periplasmatic (STYSabcpp)
   ATP [cytosol] + Water [cytosol] + Stachyose [periplasm] → ADP [cytosol] + proton [cytosol] + hydrogenphosphate [cytosol] + Stachyose [cytosol]

1031. Sucrose diffusion extracellular to periplasm (SUCRtex)
   Sucrose [extracellular space] ⇌ Sucrose [periplasm]

1032. sucrose transport via PEP:Pyr PTS, periplasmatic (SUCptspp)
   Phosphoenolpyruvate [cytosol] + Sucrose [periplasm] → Pyruvate [cytosol] + Sucrose 6-phosphate [cytosol]

1033. sulfoacetate diffusion extracellular to periplasm (SULFACtex)
   sulfoacetate [extracellular space] ⇌ sulfoacetate [periplasm]

1034. sulfoacetate transport via ABC system, periplasmatic (SULFACabcpp)
   ATP [cytosol] + Water [cytosol] + sulfoacetate [periplasm] → ADP [cytosol] + proton [cytosol] + hydrogenphosphate [cytosol] + sulfoacetate [cytosol]

1035. S-4-Hydroxywarfarin Glucuronate diffusion extracellular to periplasm (S_4OH_WARF_GLCtex)
   S-4-Hydroxywarfarin Glucuronate [extracellular space] ⇌ S-4-Hydroxywarfarin Glucuronate [periplasm]

1036. Glucuronate transport in via proton symport S-4-Hydroxywarfarin Glucuronate, periplasmatic (S_4OH_WARF_GLCt2pp)
   S-4-Hydroxywarfarin Glucuronate [periplasm] + proton [periplasm] → S-4-Hydroxywarfarin Glucuronate [cytosol] + proton [cytosol]

1037. beta-glucuronidase reaction product export S-4-Hydroxywarfarin, periplasmatic (S_4OH_WARFtepp)
   S-4-Hydroxywarfarin [cytosol] → S-4-Hydroxywarfarin [periplasm]

1038. S-4-Hydroxywarfarin diffusion extracellular to periplasm (S_4OH_WARFtex)
   S-4-Hydroxywarfarin [extracellular space] ⇌ S-4-Hydroxywarfarin [periplasm]

1039. S-6-Hydroxywarfarin Glucuronate diffusion extracellular to periplasm (S_6OH_WARF_GLCtex)
   S-6-Hydroxywarfarin Glucuronate [extracellular space] ⇌ S-6-Hydroxywarfarin Glucuronate [periplasm]

1040. Glucuronate transport in via proton symport S-6-Hydroxywarfarin Glucuronate, periplasmatic (S_6OH_WARF_GLCt2pp)
   S-6-Hydroxywarfarin Glucuronate [periplasm] + proton [periplasm] → S-6-Hydroxywarfarin Glucuronate [cytosol] + proton [cytosol]

1041. beta-glucuronidase reaction product export S-6-Hydroxywarfarin, periplasmatic (S_6OH_WARFtepp)
   S-6-Hydroxywarfarin [cytosol] → S-6-Hydroxywarfarin [periplasm]

1042. S-6-Hydroxywarfarin diffusion extracellular to periplasm (S_6OH_WARFtex)
   S-6-Hydroxywarfarin [extracellular space] ⇌ S-6-Hydroxywarfarin [periplasm]

1043. D-Tagaturonate diffusion extracellular to periplasm (TAGURtex)
   D-Tagaturonate [extracellular space] ⇌ D-Tagaturonate [periplasm]

1044. D-Tagaturonate transport via ABC system, periplasmatic (TAGURabcpp)
   ATP [cytosol] + Water [cytosol] + D-Tagaturonate [periplasm] → ADP [cytosol] + proton [cytosol] + hydrogenphosphate [cytosol] + D-Tagaturonate [cytosol]

1045. N-(2-Methyl-3-Chlorophenyl)-Anthranilic Acid diffusion extracellular to periplasm (TATtex)
   N-(2-Methyl-3-Chlorophenyl)-Anthranilic Acid [extracellular space] ⇌ N-(2-Methyl-3-Chlorophenyl)-Anthranilic Acid [periplasm]

1046. Glucuronate transport in via proton symport N-(2-Methyl-3-Chlorophenyl)-Anthranilic Acid, periplasmatic (TATt2pp)
   proton [periplasm] + N-(2-Methyl-3-Chlorophenyl)-Anthranilic Acid [periplasm] → proton [cytosol] + N-(2-Methyl-3-Chlorophenyl)-Anthranilic Acid [cytosol]

1047. Taurine diffusion extracellular to periplasm (TAURtex)
   Taurine [extracellular space] ⇌ Taurine [periplasm]

1048. taurine transport via ABC system, periplasmatic (TAURabcpp), EC 3.6.3.36
   ATP [cytosol] + Water [cytosol] + Taurine [periplasm] → ADP [cytosol] + proton [cytosol] + hydrogenphosphate [cytosol] + Taurine [cytosol]

1049. Taurocholate diffusion extracellular to periplasm (TCHOLAtex)
   taurocholate [extracellular space] ⇌ taurocholate [periplasm]

1050. taurochenodeoxycholate diffusion extracellular to periplasm (TDCHOLAtex)
   taurochenodeoxycholate [extracellular space] ⇌ taurochenodeoxycholate [periplasm]

1051. Taurodeoxycholic acid diffusion extracellular to periplasm (TDECHOLAtex)
   Taurodeoxycholic acid [extracellular space] ⇌ Taurodeoxycholic acid [periplasm]

1052. Troglitazone Glucuronide diffusion extracellular to periplasm (TGZ_GLCtex)
   Troglitazone Glucuronide [extracellular space] ⇌ Troglitazone Glucuronide [periplasm]

1053. Glucuronate transport in via proton symport Troglitazone Glucuronide, periplasmatic (TGZ_GLCt2pp)
   proton [periplasm] + Troglitazone Glucuronide [periplasm] → proton [cytosol] + Troglitazone Glucuronide [cytosol]

1054. beta-glucuronidase reaction product export Troglitazone, periplasmatic (TGZtepp)
   Troglitazone [cytosol] → Troglitazone [periplasm]

1055. Troglitazone diffusion extracellular to periplasm (TGZtex)
   Troglitazone [extracellular space] ⇌ Troglitazone [periplasm]

1056. Tetrahydrofolate secretion, periplasmatic (THFtepp)
   5,6,7,8-Tetrahydrofolate [cytosol] → 5,6,7,8-Tetrahydrofolate [periplasm]

1057. 5,6,7,8-Tetrahydrofolate diffusion extracellular to periplasm (THFtex)
   5,6,7,8-Tetrahydrofolate [extracellular space] ⇌ 5,6,7,8-Tetrahydrofolate [periplasm]

1058. Thiamin diffusion extracellular to periplasm (THMtex)
   Thiamin [extracellular space] ⇌ Thiamin [periplasm]

1059. thiamine transport via ABC system, periplasmatic (THMabcpp)
   ATP [cytosol] + Water [cytosol] + Thiamin [periplasm] → ADP [cytosol] + proton [cytosol] + hydrogenphosphate [cytosol] + Thiamin [cytosol]

1060. Thiamine export via diffusion, periplasmatic (THMtepp)
   Thiamin [cytosol] → Thiamin [periplasm]

1061. L-threonine diffusion extracellular to periplasm (THR_Ltex)
   L-threonine [extracellular space] ⇌ L-threonine [periplasm]

1062. L-threonine reversible transport via proton symport, periplasmatic (THRt2rpp)
   proton [periplasm] + L-threonine [periplasm] ⇌ proton [cytosol] + L-threonine [cytosol]

1063. beta-glucuronidase reaction product export thiomethyl-sulphoxide-conjugate-acetaminophen, periplasmatic (THSACMPtepp)
   thiomethyl-sulphoxide-conjugate-acetaminophen [cytosol] → thiomethyl-sulphoxide-conjugate-acetaminophen [periplasm]

1064. thiomethyl-sulphoxide-conjugate-acetaminophen diffusion extracellular to periplasm (THSACMPtex)
   thiomethyl-sulphoxide-conjugate-acetaminophen [extracellular space] ⇌ thiomethyl-sulphoxide-conjugate-acetaminophen [periplasm]

1065. Thymidine diffusion extracellular to periplasm (THYMDtex)
   Thymidine [extracellular space] ⇌ Thymidine [periplasm]

1066. Thymidine Transport in via Proton Symport Reversible, periplasmatic (THMDt2rpp)
   proton [periplasm] + Thymidine [periplasm] ⇌ proton [cytosol] + Thymidine [cytosol]

1067. Thymidine Transport in via Sodium Symport, periplasmatic (THMDt4pp)
   Sodium [periplasm] + Thymidine [periplasm] → Sodium [cytosol] + Thymidine [cytosol]

1068. beta-glucuronidase reaction product export Tolfenamic Acid 1A, periplasmatic (TLF_A_1Atepp)
   Tolfenamic Acid 1A [cytosol] → Tolfenamic Acid 1A [periplasm]

1069. Tolfenamic Acid 1A diffusion extracellular to periplasm (TLF_A_1Atex)
   Tolfenamic Acid 1A [extracellular space] ⇌ Tolfenamic Acid 1A [periplasm]

1070. beta-glucuronidase reaction product export Tolfenamic Acid 1B, periplasmatic (TLF_A_1Btepp)
   Tolfenamic Acid 1B [cytosol] → Tolfenamic Acid 1B [periplasm]

1071. Tolfenamic Acid 1B diffusion extracellular to periplasm (TLF_A_1Btex)
   Tolfenamic Acid 1B [extracellular space] ⇌ Tolfenamic Acid 1B [periplasm]

1072. beta-glucuronidase reaction product export Tolfenamic Acid 1X, periplasmatic (TLF_A_1Xtepp)
   Tolfenamic Acid 1X [cytosol] → Tolfenamic Acid 1X [periplasm]

1073. Tolfenamic Acid 1X diffusion extracellular to periplasm (TLF_A_1Xtex)
   Tolfenamic Acid 1X [extracellular space] ⇌ Tolfenamic Acid 1X [periplasm]

1074. beta-glucuronidase reaction product export Tolfenamic Acid 2A, periplasmatic (TLF_A_2Atepp)
   Tolfenamic Acid 2A [cytosol] → Tolfenamic Acid 2A [periplasm]

1075. Tolfenamic Acid 2A diffusion extracellular to periplasm (TLF_A_2Atex)
   Tolfenamic Acid 2A [extracellular space] ⇌ Tolfenamic Acid 2A [periplasm]

1076. beta-glucuronidase reaction product export Tolfenamic Acid 2, periplasmatic (TLF_A_2tepp)
   Tolfenamic Acid 2 [cytosol] → Tolfenamic Acid 2 [periplasm]

1077. Tolfenamic Acid 2 diffusion extracellular to periplasm (TLF_A_2tex)
   Tolfenamic Acid 2 [extracellular space] ⇌ Tolfenamic Acid 2 [periplasm]

1078. beta-glucuronidase reaction product export Tolfenamic Acid 3, periplasmatic (TLF_A_3tepp)
   Tolfenamic Acid 3 [cytosol] → Tolfenamic Acid 3 [periplasm]

1079. Tolfenamic Acid 3 diffusion extracellular to periplasm (TLF_A_3tex)
   Tolfenamic Acid 3 [extracellular space] ⇌ Tolfenamic Acid 3 [periplasm]

1080. beta-glucuronidase reaction product export Tolfenamic Acid 4, periplasmatic (TLF_A_4tepp)
   Tolfenamic Acid 4 [cytosol] → Tolfenamic Acid 4 [periplasm]

1081. Tolfenamic Acid 4 diffusion extracellular to periplasm (TLF_A_4tex)
   Tolfenamic Acid 4 [extracellular space] ⇌ Tolfenamic Acid 4 [periplasm]

1082. N-(2-Hydroxymethyl-3-Chlorophenyl)-Anthranilic Acid  diffusion extracellular to periplasm (TLF_A_M1tex)
   N-(2-Hydroxymethyl-3-Chlorophenyl)-Anthranilic Acid [extracellular space] ⇌ N-(2-Hydroxymethyl-3-Chlorophenyl)-Anthranilic Acid [periplasm]

1083. Glucuronate transport in via proton symport N-(2-Hydroxymethyl-3-Chlorophenyl)-Anthranilic Acid, periplasmatic (TLF_A_M1t2pp)
   proton [periplasm] + N-(2-Hydroxymethyl-3-Chlorophenyl)-Anthranilic Acid [periplasm] → proton [cytosol] + N-(2-Hydroxymethyl-3-Chlorophenyl)-Anthranilic Acid [cytosol]

1084. N-(2-Hydroxymethyl-3-Chloro-4-Hydroxyphenyl)-Anthranilic Acid  diffusion extracellular to periplasm (TLF_A_M2tex)
   N-(2-Hydroxymethyl-3-Chloro-4-Hydroxyphenyl)-Anthranilic Acid [extracellular space] ⇌ N-(2-Hydroxymethyl-3-Chloro-4-Hydroxyphenyl)-Anthranilic Acid [periplasm]

1085. Glucuronate transport in via proton symport N-(2-Hydroxymethyl-3-Chloro-4-Hydroxyphenyl)-Anthranilic Acid, periplasmatic (TLF_A_M2t2pp)
   proton [periplasm] + N-(2-Hydroxymethyl-3-Chloro-4-Hydroxyphenyl)-Anthranilic Acid [periplasm] → proton [cytosol] + N-(2-Hydroxymethyl-3-Chloro-4-Hydroxyphenyl)-Anthranilic Acid [cytosol]

1086. N-(2-Formyl-3-Chlorophenyl) Anthranilic Acid  diffusion extracellular to periplasm (TLF_A_M3tex)
   N-(2-Formyl-3-Chlorophenyl) Anthranilic Acid [extracellular space] ⇌ N-(2-Formyl-3-Chlorophenyl) Anthranilic Acid [periplasm]

1087. Glucuronate transport in via proton symport N-(2-Formyl-3-Chlorophenyl) Anthranilic Acid, periplasmatic (TLF_A_M3t2pp)
   proton [periplasm] + N-(2-Formyl-3-Chlorophenyl) Anthranilic Acid [periplasm] → proton [cytosol] + N-(2-Formyl-3-Chlorophenyl) Anthranilic Acid [cytosol]

1088. Tolfenamic Acid M4A diffusion extracellular to periplasm (TLF_A_M4Atex)
   Tolfenamic Acid M4A [extracellular space] ⇌ Tolfenamic Acid M4A [periplasm]

1089. Glucuronate transport in via proton symport Tolfenamic Acid M4A, periplasmatic (TLF_A_M4At2pp)
   proton [periplasm] + Tolfenamic Acid M4A [periplasm] → proton [cytosol] + Tolfenamic Acid M4A [cytosol]

1090. N-(2-Methyl-3- Chloro-4-Hydroxyphenyl)-Anthranilic Acid  diffusion extracellular to periplasm (TLF_A_M4tex)
   N-(2-Methyl-3- Chloro-4-Hydroxyphenyl)-Anthranilic Acid [extracellular space] ⇌ N-(2-Methyl-3- Chloro-4-Hydroxyphenyl)-Anthranilic Acid [periplasm]

1091. Glucuronate transport in via proton symport N-(2-Methyl-3- Chloro-4-Hydroxyphenyl)-Anthranilic Acid, periplasmatic (TLF_A_M4t2pp)
   proton [periplasm] + N-(2-Methyl-3- Chloro-4-Hydroxyphenyl)-Anthranilic Acid [periplasm] → proton [cytosol] + N-(2-Methyl-3- Chloro-4-Hydroxyphenyl)-Anthranilic Acid [cytosol]

1092. Tolfenamic Acid M5A diffusion extracellular to periplasm (TLF_A_M5Atex)
   Tolfenamic Acid M5A [extracellular space] ⇌ Tolfenamic Acid M5A [periplasm]

1093. Glucuronate transport in via proton symport Tolfenamic Acid M5A, periplasmatic (TLF_A_M5At2pp)
   proton [periplasm] + Tolfenamic Acid M5A [periplasm] → proton [cytosol] + Tolfenamic Acid M5A [cytosol]

1094. Tolfenamic Acid M5B diffusion extracellular to periplasm (TLF_A_M5Btex)
   Tolfenamic Acid M5B [extracellular space] ⇌ Tolfenamic Acid M5B [periplasm]

1095. Glucuronate transport in via proton symport Tolfenamic Acid M5B, periplasmatic (TLF_A_M5Bt2pp)
   proton [periplasm] + Tolfenamic Acid M5B [periplasm] → proton [cytosol] + Tolfenamic Acid M5B [cytosol]

1096. N-(2-Methyl-3-Chloro-5-Hydroxyphenyl)-Anthranilic Acid  diffusion extracellular to periplasm (TLF_A_M5tex)
   N-(2-Methyl-3-Chloro-5-Hydroxyphenyl)-Anthranilic Acid [extracellular space] ⇌ N-(2-Methyl-3-Chloro-5-Hydroxyphenyl)-Anthranilic Acid [periplasm]

1097. Glucuronate transport in via proton symport N-(2-Methyl-3-Chloro-5-Hydroxyphenyl)-Anthranilic Acid, periplasmatic (TLF_A_M5t2pp)
   proton [periplasm] + N-(2-Methyl-3-Chloro-5-Hydroxyphenyl)-Anthranilic Acid [periplasm] → proton [cytosol] + N-(2-Methyl-3-Chloro-5-Hydroxyphenyl)-Anthranilic Acid [cytosol]

1098. beta-glucuronidase reaction product export N-(2-Methyl-3-Chloro-5-Hydroxyphenyl)-Anthranilic Acid, periplasmatic (TLF_A_M5tepp)
   N-(2-Methyl-3-Chloro-5-Hydroxyphenyl)-Anthranilic Acid [cytosol] → N-(2-Methyl-3-Chloro-5-Hydroxyphenyl)-Anthranilic Acid [periplasm]

1099. N-(2-Carboxy-3-Chlorophenyl)-Anthranilic Acid  diffusion extracellular to periplasm (TLF_A_M6tex)
   N-(2-Carboxy-3-Chlorophenyl)-Anthranilic Acid [extracellular space] ⇌ N-(2-Carboxy-3-Chlorophenyl)-Anthranilic Acid [periplasm]

1100. Glucuronate transport in via proton symport N-(2-Carboxy-3-Chlorophenyl)-Anthranilic Acid, periplasmatic (TLF_A_M6t2pp)
   proton [periplasm] + N-(2-Carboxy-3-Chlorophenyl)-Anthranilic Acid [periplasm] → proton [cytosol] + N-(2-Carboxy-3-Chlorophenyl)-Anthranilic Acid [cytosol]

1101. N-(2-Methyl-3-Chloro-4-Metoxyphenyl)-Anthranilic Acid  diffusion extracellular to periplasm (TLF_A_M9tex)
   N-(2-Methyl-3-Chloro-4-Metoxyphenyl)-Anthranilic Acid [extracellular space] ⇌ N-(2-Methyl-3-Chloro-4-Metoxyphenyl)-Anthranilic Acid [periplasm]

1102. Glucuronate transport in via proton symport N-(2-Methyl-3-Chloro-4-Metoxyphenyl)-Anthranilic Acid, periplasmatic (TLF_A_M9t2pp)
   proton [periplasm] + N-(2-Methyl-3-Chloro-4-Metoxyphenyl)-Anthranilic Acid [periplasm] → proton [cytosol] + N-(2-Methyl-3-Chloro-4-Metoxyphenyl)-Anthranilic Acid [cytosol]

1103. beta-glucuronidase reaction product export Tolfenamic Acid, periplasmatic (TLF_Atepp)
   Tolfenamic Acid [cytosol] → Tolfenamic Acid [periplasm]

1104. Tolfenamic Acid diffusion extracellular to periplasm (TLF_Atex)
   Tolfenamic Acid [extracellular space] ⇌ Tolfenamic Acid [periplasm]

1105. Telmisartan Glucuronide diffusion extracellular to periplasm (TLMS_GLCtex)
   Telmisartan Glucuronide [extracellular space] ⇌ Telmisartan Glucuronide [periplasm]

1106. Glucuronate transport in via proton symport Telmisartan Glucuronide, periplasmatic (TLMS_GLCt2pp)
   proton [periplasm] + Telmisartan Glucuronide [periplasm] → proton [cytosol] + Telmisartan Glucuronide [cytosol]

1107. beta-glucuronidase reaction product export Telmisartan, periplasmatic (TLMStepp)
   Telmisartan [cytosol] → Telmisartan [periplasm]

1108. Telmisartan diffusion extracellular to periplasm (TLMStex)
   Telmisartan [extracellular space] ⇌ Telmisartan [periplasm]

1109. beta-glucuronidase reaction product export thiomethyl-conjugate-acetaminophen, periplasmatic (TMACMPtepp)
   thiomethyl-conjugate-acetaminophen [cytosol] → thiomethyl-conjugate-acetaminophen [periplasm]

1110. thiomethyl-conjugate-acetaminophen diffusion extracellular to periplasm (TMACMPtex)
   thiomethyl-conjugate-acetaminophen [extracellular space] ⇌ thiomethyl-conjugate-acetaminophen [periplasm]

1111. Trimethylamine N-oxide diffusion extracellular to periplasm (TMAOtex)
   Trimethylamine N-oxide [extracellular space] ⇌ Trimethylamine N-oxide [periplasm]

1112. trimethylamine diffusion extracellular to periplasm (TMAtex)
   trimethylamine [extracellular space] ⇌ trimethylamine [periplasm]

1113. Tolcapone N-Acetyl Amino Glucuronide diffusion extracellular to periplasm (TOLCP_AC_GLCtex)
   Tolcapone N-Acetyl Amino Glucuronide [extracellular space] ⇌ Tolcapone N-Acetyl Amino Glucuronide [periplasm]

1114. Glucuronate transport in via proton symport Tolcapone N-Acetyl Amino Glucuronide, periplasmatic (TOLCP_AC_GLCt2pp)
   proton [periplasm] + Tolcapone N-Acetyl Amino Glucuronide [periplasm] → proton [cytosol] + Tolcapone N-Acetyl Amino Glucuronide [cytosol]

1115. beta-glucuronidase reaction product export Tolcapone N-Acetyl Amino Metabolite, periplasmatic (TOLCP_ACtepp)
   Tolcapone N-Acetyl Amino Metabolite [cytosol] → Tolcapone N-Acetyl Amino Metabolite [periplasm]

1116. Tolcapone N-Acetyl Amino Metabolite diffusion extracellular to periplasm (TOLCP_ACtex)
   Tolcapone N-Acetyl Amino Metabolite [extracellular space] ⇌ Tolcapone N-Acetyl Amino Metabolite [periplasm]

1117. Tolcapone Amine Glucuronide diffusion extracellular to periplasm (TOLCP_AM_GLCtex)
   Tolcapone Amine Glucuronide [extracellular space] ⇌ Tolcapone Amine Glucuronide [periplasm]

1118. Glucuronate transport in via proton symport Tolcapone Amine Glucuronide, periplasmatic (TOLCP_AM_GLCt2pp)
   proton [periplasm] + Tolcapone Amine Glucuronide [periplasm] → proton [cytosol] + Tolcapone Amine Glucuronide [cytosol]

1119. beta-glucuronidase reaction product export Tolcapone Amine Derivative, periplasmatic (TOLCP_AMtepp)
   Tolcapone Amine Derivative [cytosol] → Tolcapone Amine Derivative [periplasm]

1120. Tolcapone Amine Derivative diffusion extracellular to periplasm (TOLCP_AMtex)
   Tolcapone Amine Derivative [extracellular space] ⇌ Tolcapone Amine Derivative [periplasm]

1121. Tolcapone 3-Beta-D-Glucuronide diffusion extracellular to periplasm (TOLCP_GLCtex)
   Tolcapone 3-Beta-D-Glucuronide [extracellular space] ⇌ Tolcapone 3-Beta-D-Glucuronide [periplasm]

1122. Glucuronate transport in via proton symport Tolcapone 3-Beta-D-Glucuronide, periplasmatic (TOLCP_GLCt2pp)
   proton [periplasm] + Tolcapone 3-Beta-D-Glucuronide [periplasm] → proton [cytosol] + Tolcapone 3-Beta-D-Glucuronide [cytosol]

1123. beta-glucuronidase reaction product export Tolcapone?Ñ?è, periplasmatic (TOLCPtepp)
   Tolcapone [cytosol] → Tolcapone [periplasm]

1124. Tolcapone?Ñ?è diffusion extracellular to periplasm (TOLCPtex)
   Tolcapone [extracellular space] ⇌ Tolcapone [periplasm]

1125. beta-glucuronidase reaction product export Tempol Hydroxylamine, periplasmatic (TPNOHtepp)
   Tempol Hydroxylamine [cytosol] → Tempol Hydroxylamine [periplasm]

1126. Tempol Hydroxylamine diffusion extracellular to periplasm (TPNOHtex)
   Tempol Hydroxylamine [extracellular space] ⇌ Tempol Hydroxylamine [periplasm]

1127. Tempol 1-O-Glucuronide And 4-O-Glucoside diffusion extracellular to periplasm (TPNO_1GLC_4Gtex)
   Tempol 1-O-Glucuronide And 4-O-Glucoside [extracellular space] ⇌ Tempol 1-O-Glucuronide And 4-O-Glucoside [periplasm]

1128. Glucuronate transport in via proton symport Tempol 1-O-Glucuronide And 4-O-Glucoside, periplasmatic (TPNO_1GLC_4Gt2pp)
   proton [periplasm] + Tempol 1-O-Glucuronide And 4-O-Glucoside [periplasm] → proton [cytosol] + Tempol 1-O-Glucuronide And 4-O-Glucoside [cytosol]

1129. Tempol 4-O-Glucuronide diffusion extracellular to periplasm (TPNO_4GLCtex)
   Tempol 4-O-Glucuronide [extracellular space] ⇌ Tempol 4-O-Glucuronide [periplasm]

1130. Glucuronate transport in via proton symport Tempol 4-O-Glucuronide, periplasmatic (TPNO_4GLCt2pp)
   proton [periplasm] + Tempol 4-O-Glucuronide [periplasm] → proton [cytosol] + Tempol 4-O-Glucuronide [cytosol]

1131. beta-glucuronidase reaction product export Tempol 4-O-Glucoside, periplasmatic (TPNO_4Gtepp)
   Tempol 4-O-Glucoside [cytosol] → Tempol 4-O-Glucoside [periplasm]

1132. Tempol 4-O-Glucoside diffusion extracellular to periplasm (TPNO_4Gtex)
   Tempol 4-O-Glucoside [extracellular space] ⇌ Tempol 4-O-Glucoside [periplasm]

1133. Trehalose diffusion extracellular to periplasm (TREtex)
   Trehalose [extracellular space] ⇌ Trehalose [periplasm]

1134. trehalose transport via PEP:Pyr PTS, periplasmatic (TREptspp), EC 2.7.1.69
   Phosphoenolpyruvate [cytosol] + Trehalose [periplasm] → Pyruvate [cytosol] + alpha,alpha-Trehalose 6-phosphate [cytosol]

1135. L-tryptophan diffusion extracellular to periplasm (TRP_Ltex)
   L-tryptophan [extracellular space] ⇌ L-tryptophan [periplasm]

1136. L-tryptophan reversible transport via proton symport, periplasmatic (TRPt2rpp)
   proton [periplasm] + L-tryptophan [periplasm] ⇌ proton [cytosol] + L-tryptophan [cytosol]

1137. thiomethyl-sulphoxide-acetaminophen-glucuronide diffusion extracellular to periplasm (TSACMGLUCtex)
   thiomethyl-sulphoxide-acetaminophen-glucuronide [extracellular space] ⇌ thiomethyl-sulphoxide-acetaminophen-glucuronide [periplasm]

1138. Glucuronate transport in via proton symport thiomethyl-sulphoxide-acetaminophen-glucuronide, periplasmatic (TSACMGLUCt2pp)
   proton [periplasm] + thiomethyl-sulphoxide-acetaminophen-glucuronide [periplasm] → proton [cytosol] + thiomethyl-sulphoxide-acetaminophen-glucuronide [cytosol]

1139. thiosulfate(2-) diffusion extracellular to periplasm (TSULtex)
   thiosulfate(2-) [extracellular space] ⇌ thiosulfate(2-) [periplasm]

1140. thiosulfate transport via ABC system, periplasmatic (TSULabcpp), EC 3.6.3.25
   ATP [cytosol] + Water [cytosol] + thiosulfate(2-) [periplasm] → ADP [cytosol] + proton [cytosol] + hydrogenphosphate [cytosol] + thiosulfate(2-) [cytosol]

1141. tetradecanoate (n-C14:0) diffusion extracellular to periplasm (TTDCAtex)
   tetradecanoate (n-C14:0) [extracellular space] ⇌ tetradecanoate (n-C14:0) [periplasm]

1142. Tetradecanoate transport via proton symport, periplasmatic (TTDCAt2pp)
   proton [periplasm] + tetradecanoate (n-C14:0) [periplasm] → proton [cytosol] + tetradecanoate (n-C14:0) [cytosol]

1143. L-tyrosine diffusion extracellular to periplasm (TYR_Ltex)
   L-tyrosine [extracellular space] ⇌ L-tyrosine [periplasm]

1144. L-tyrosine reversible transport via proton symport, periplasmatic (TYRt2rpp)
   proton [periplasm] + L-tyrosine [periplasm] ⇌ proton [cytosol] + L-tyrosine [cytosol]

1145. uracil diffusion extracellular to periplasm (URAtex)
   uracil [extracellular space] ⇌ uracil [periplasm]

1146. uracil transport in via proton symport, periplasmatic (URAt2pp)
   proton [periplasm] + uracil [periplasm] → proton [cytosol] + uracil [cytosol]

1147. Uridine diffusion extracellular to periplasm (URItex)
   Uridine [extracellular space] ⇌ Uridine [periplasm]

1148. Uridine Transport in via Proton Symport Reversible, periplasmatic (URIt2rpp)
   proton [periplasm] + Uridine [periplasm] ⇌ proton [cytosol] + Uridine [cytosol]

1149. Uridine Transport in via Sodium Symport, periplasmatic (URIt4pp)
   Sodium [periplasm] + Uridine [periplasm] → Sodium [cytosol] + Uridine [cytosol]

1150. L-valine diffusion extracellular to periplasm (VAL_Ltex)
   L-valine [extracellular space] ⇌ L-valine [periplasm]

1151. L-valine transport via ABC system, periplasmatic (VALabcpp)
   ATP [cytosol] + Water [cytosol] + L-valine [periplasm] → ADP [cytosol] + proton [cytosol] + hydrogenphosphate [cytosol] + L-valine [cytosol]

1152. L-valine reversible transport via proton symport, periplasmatic (VALt2rpp)
   proton [periplasm] + L-valine [periplasm] ⇌ proton [cytosol] + L-valine [cytosol]

1153. Xanthine diffusion extracellular to periplasm (XANtex)
   Xanthine [extracellular space] ⇌ Xanthine [periplasm]

1154. xanthine transport in via proton symport, periplasmatic (XANt2pp)
   proton [periplasm] + Xanthine [periplasm] → proton [cytosol] + Xanthine [cytosol]

1155. aldehydo-D-xylose diffusion extracellular to periplasm (XYL_Dtex)
   aldehydo-D-xylose [extracellular space] ⇌ aldehydo-D-xylose [periplasm]

1156. D-xylose transport via ABC system, periplasmatic (XYLabcpp)
   ATP [cytosol] + Water [cytosol] + aldehydo-D-xylose [periplasm] → ADP [cytosol] + proton [cytosol] + hydrogenphosphate [cytosol] + aldehydo-D-xylose [cytosol]

1157. D-Xylose Reversible Transport, periplasmatic (XYLtpp)
   aldehydo-D-xylose [periplasm] ⇌ aldehydo-D-xylose [cytosol]

1158. Zinc diffusion extracellular to periplasm (ZN2tex)
   Zinc [extracellular space] ⇌ Zinc [periplasm]

1159. zinc transport via ABC system, periplasmatic (ZNabcpp), EC 3.6.3.5
   ATP [cytosol] + Water [cytosol] + Zinc [periplasm] → ADP [cytosol] + proton [cytosol] + hydrogenphosphate [cytosol] + Zinc [cytosol]